One subsystem of AGORA2 Cutibacterium acnes HL046PA2, a genome-scale metabolic model of Cutibacterium acnes HL046PA2, version 2.01: 17 reactions and 26 genes.

- L-aspartate + ATP -> 4-Phospho-L-aspartate + ADP in the cytosol. aspartate kinase, irreversible, encoded by 765095.3.1590.peg.
- L-Aspartate 4-semialdehyde + NADP+ + phosphate <-> 4-Phospho-L-aspartate + H+ + NADPH in the cytosol. aspartate-semialdehyde dehydrogenase (EC 1.2.1.11), encoded by 765095.3.2200_2.peg. MetaNetX MNXR832.
- Choline + NAD+ -> betaine aldehyde + H+ + NADH in the cytosol. choline dehydrogenase (EC 1.1.1.-, 1.1.1.1), encoded by HMPREF9593_RS00060 or WP_002529727.1 or HMPREF9593_RS02510 or WP_002515577.1 or HMPREF9593_RS05740 or HMPREF9593_RS04380. Rhea 33054; KEGG R08557; MetaNetX MNXR96697.
- L-homoserine + NAD+ <-> L-Aspartate 4-semialdehyde + H+ + NADH in the cytosol. homoserine dehydrogenase (NADH) (EC 1.1.1.3), encoded by 765095.3.1375.peg. MetaNetX MNXR3044.
- L-homoserine + NADP+ <-> L-Aspartate 4-semialdehyde + H+ + NADPH in the cytosol. homoserine dehydrogenase (NADPH) (EC 1.1.1.3), encoded by 765095.3.1375.peg. MetaNetX MNXR3045.
- ATP + L-homoserine -> ADP + H+ + O-phosphonato-L-homoserine(2-) in the cytosol. homoserine kinase (EC 2.7.1.39), encoded by 765095.3.1373_6.peg. Rhea 13988; KEGG R01771; MetaNetX MNXR100737.
- H2O + O-phosphonato-L-homoserine(2-) -> phosphate + L-threonine in the cytosol. Threonine Synthase (EC 4.2.3.1), encoded by 765095.3.1374.peg. KEGG R01466; MetaNetX MNXR104846.
- NAD+ + L-threonine -> L-2-amino-3-oxobutanoic acid + H+ + NADH in the cytosol. L-threonine dehydrogenase (EC 1.1.1.103), encoded by 765095.3.2278.peg. MetaNetX MNXR69968.
- Acetyl-CoA + Glycine <-> L-2-amino-3-oxobutanoic acid + CoA in the cytosol. glycine C-acetyltransferase (EC 2.3.1.29), encoded by 765095.3.2279_4.peg. MetaNetX MNXR69171.
- H2O + H+ + O-Carbamoyl-L-serine <-> CO2 + 2 Ammonium + Pyruvate in the cytosol. O-carbamoyl-L-serine ammonia-lyase (decarboxylating; pyruvate-forming), encoded by WP_009640196.1.
- 3-Phospho-D-glycerate + NAD+ <-> 3-phosphonatooxypyruvate(3-) + H+ + NADH in the cytosol. 3-Phospho-D-glycerateNAD+ 2-oxidoreductase (EC 1.1.1.95), encoded by 765095.3.1390.peg or 765095.3.643.peg. MetaNetX MNXR4184.
- 3-phosphonatooxypyruvate(3-) + L-glutamate -> 2-Oxoglutarate + O-Phospho-L-serine in the cytosol. Phosphoserine Transaminase (EC 2.6.1.52), encoded by 765095.3.2366_2.peg. Rhea 14332; KEGG R04173; MetaNetX MNXR103225.
- H2O + O-Phospho-L-serine -> phosphate + L-serine in the cytosol. Phosphoserine Phosphatase (L-Serine) (EC 3.1.3.3), encoded by 765095.3.1499_4.peg. Rhea 21211; KEGG R00582; MetaNetX MNXR103260.
- L-serine + 5,6,7,8-Tetrahydrofolate <-> Glycine + H2O + 5,10-Methylenetetrahydrofolate in the cytosol. Glycine Hydroxymethyltransferase, Reversible (EC 2.1.2.1), encoded by 765095.3.2248.peg. Rhea 15484; KEGG R00945; MetaNetX MNXR100142.
- Glycine + H+ + Lipoylprotein -> S-Aminomethyldihydrolipoylprotein + CO2 in the cytosol. glycine-cleavage complex (EC 1.4.4.2), encoded by HMPREF9593_RS07260. MetaNetX MNXR55549.
- S-Aminomethyldihydrolipoylprotein + 5,6,7,8-Tetrahydrofolate -> Dihydrolipolprotein + 5,10-Methylenetetrahydrofolate + Ammonium in the cytosol. glycine cleavage complex (EC 2.1.2.10), encoded by (HMPREF9593_RS07250 and (HMPREF9593_RS05690 or HMPREF9593_RS07255)) or (WP_002515979.1 or HMPREF9593_RS03595). MetaNetX MNXR82977.
- Dihydrolipolprotein + NAD+ -> H+ + Lipoylprotein + NADH in the cytosol. glycine-cleavage complex (EC 1.8.1.4), encoded by HMPREF9593_RS03715 or (HMPREF9593_RS07260 and (HMPREF9593_RS07255 or HMPREF9593_RS05690)) or unknown genes and (HMPREF9593_RS07255 or HMPREF9593_RS05690)). MetaNetX MNXR2572.

Genes: 765095.3.2200_2.peg, 765095.3.1590.peg, HMPREF9593_RS00060, WP_002529727.1, HMPREF9593_RS02510, WP_002515577.1, HMPREF9593_RS05740, HMPREF9593_RS04380, HMPREF9593_RS07260, HMPREF9593_RS07250, HMPREF9593_RS05690, HMPREF9593_RS07255, WP_002515979.1, HMPREF9593_RS03595, HMPREF9593_RS03715, 765095.3.2248.peg, 765095.3.2279_4.peg, 765095.3.1375.peg, 765095.3.1373_6.peg, WP_009640196.1, 765095.3.1390.peg, 765095.3.643.peg, 765095.3.2366_2.peg, 765095.3.1499_4.peg, 765095.3.2278.peg, 765095.3.1374.peg

Subsystem: Glycine, serine, alanine, and threonine metabolism